MetaCyc:L-arginine degradation I (arginase pathway) in an organism or community that the file does not name
Subsystem of Model Exported from COBRA Toolbox (emilpaulitz/PCM), a genome-scale metabolic model of an organism or community that the file does not name. It holds 4 reactions and 1 gene.

- H2O, water + L-Arginine + 0.00931979 prot_Q9ZPF5 → L-Ornithine + Urea in the chloroplast. L-arginine amidinohydrolase (EC 3.5.3.1), encoded by At4g08870. Imported from aragem model, gpr from Uniprot
- L-Ornithine + Urea + 0.00931979 prot_Q9ZPF5 → H2O, water + L-Arginine in the chloroplast. L-arginine amidinohydrolase (reversible) (EC 3.5.3.1), encoded by At4g08870. Imported from aragem model, gpr from Uniprot
- alpha-Ketoglutarate, 2-Oxoglutarate + L-Ornithine + H+, proton + 0.446876 prot_standard → Glutamate + L-glutamic in the chloroplast. L-ornithine:2-oxo-acid aminotransferase (EC 2.6.1.13), no gene assigned. Evidence and GPR from Uniprot or BRENDA
- Glutamate + L-glutamic + 0.446876 prot_standard → alpha-Ketoglutarate, 2-Oxoglutarate + L-Ornithine + H+, proton in the chloroplast. L-ornithine:2-oxo-acid aminotransferase (reversible) (EC 2.6.1.13), no gene assigned. Evidence and GPR from Uniprot or BRENDA